One subsystem of 386414.5 (emmamglass/ProbioticsAndWomensHealth), a genome-scale metabolic model of Hoylesella timonensis: 4 reactions and 4 genes.
The model file names no subsystems; reactions are grouped by the subsystem or pathway that their identifiers have in BiGG, VMH, KEGG or MetaCyc, so a group may be only a fragment of its pathway.
Gene identifiers with a prefix, such as peo:AS203_00190, appear to be sequence matches in KEGG and can belong to other species.

- Propionate + ATP ⇌ Propionyl phosphate + ADP in the cytosol. ATP:propanoate phosphotransferase (EC 2.7.2.1, 2.7.2.15), encoded by peo:AS203_00190.
- Phosphate + Propionyl-CoA ⇌ CoA + Propionyl phosphate in the cytosol. PTAALT-RXN (EC 2.3.1.-, 2.3.1.222, 2.3.1.8), encoded by peo:AS203_00185.
- ATP + Propionate → Propionyladenylate + PPi in the cytosol. ATP:propanoate adenyltransferase (EC 6.2.1.1, 6.2.1.17), encoded by pdt:Prede_0152 or rch:RUM_09930.
- CoA + Propionyladenylate ⇌ AMP + H+ + Propionyl-CoA in the cytosol. Propionyladenylate:Coa Propionyltransferase (EC 6.2.1.1, 6.2.1.17), encoded by pdt:Prede_0152 or rch:RUM_09930.

Subsystem: Propanoate metabolism